Valine, leucine and isoleucine degradation in Gardnerella vaginalis 409 05
Subsystem of EMBL GEMs Gardnerella vaginalis 409 05, a genome-scale metabolic model of Gardnerella vaginalis 409 05. It holds 3 reactions and 1 gene.
The model file names no subsystems; reactions are grouped by the subsystem or pathway that their identifiers have in BiGG, VMH, KEGG or MetaCyc, so a group may be only a fragment of its pathway.

1. 2 Methylprop 2 enoyl CoA  2 Methylbut 2 enoyl CoA (ECOAH9ir), EC 4.2.1.17
   H2O + Trans-2-Methylbut-2-enoyl-CoA <-> (S)-3-Hydroxy-2-methylbutyryl-CoA  (cytosol)

2. 3 hydroxyacyl CoA dehydrogenase  2 Methylacetoacetyl CoA (HACD9), EC 1.1.1.35
   Nicotinamide adenine dinucleotide + (S)-3-Hydroxy-2-methylbutyryl-CoA <-> H+ + Nicotinamide adenine dinucleotide - reduced + 2-Methyl-3-acetoacetyl-CoA  (cytosol)

3. 2-Methylacetyl-CoA thiolase (MACCOAT), EC 2.3.1.9
   Coenzyme A + 2-Methyl-3-acetoacetyl-CoA -> Acetyl-CoA + Propanoyl-CoA  (cytosol)
   Genes: WP_012913886.1